Path2Models BMID000000142816: Pyruvate metabolism
Organism: Staphylococcus aureus (strain TCH60)
35 reactions and 48 genes.
The model assigns no subsystems; reactions are grouped by the KEGG pathway of their KEGG reaction, so a group may be only a fragment of its pathway. Arrows are two-way because the pipeline did not curate directions.

reaction | equation | compartment | EC | gene rule | PMID
MNXR341_i: Acetyl-CoA:acetyl-CoA C-acetyltransferase | CoA + acetoacetyl-CoA(4-) <=> 2 acetyl-CoA(4-) | intracellular | 2.3.1.16, 2.3.1.9 | HMPREF0772_10140 or HMPREF0772_12613 | -
MNXR15075_i: acetyl-CoA:enzyme N6-(dihydrolipoyl)lysine S-acetyltransferase | dihydrolipoylprotein + acetyl-CoA(4-) <=> CoA + [Dihydrolipoyllysine-residue acetyltransferase] S-acetyldihydrolipoyllysine | intracellular | 2.3.1.12 | HMPREF0772_12137 or HMPREF0772_11622 or HMPREF0772_12136 or HMPREF0772_12138 or HMPREF0772_12139 | -
MNXR59470_i: R03270 | H(+) + [Dihydrolipoyllysine-residue acetyltransferase] S-acetyldihydrolipoyllysine + Thiamine diphosphate <=> 2-Hydroxyethyl-ThPP + Enzyme N6-(lipoyl)lysine | intracellular | 1.2.4.1 | HMPREF0772_12138 or HMPREF0772_12139 or HMPREF0772_11622 or HMPREF0772_12136 or HMPREF0772_12137 | -
MNXR59103_i: pyruvate:thiamin diphosphate acetaldehydetransferase (decarboxylating) | H(+) + H(+) + pyruvate + Thiamine diphosphate <=> CO(2) + 2-Hydroxyethyl-ThPP | intracellular | 1.2.4.1, 2.2.1.6, 4.1.1.1 | HMPREF0772_12138 or HMPREF0772_12139 or HMPREF0772_10984 or HMPREF0772_11143 or HMPREF0772_11144 or HMPREF0772_11622 or HMPREF0772_12136 or HMPREF0772_12137 | -
MNXR4383_i: ATP:oxaloacetate carboxy-lyase (transphosphorylating;phosphoenolpyruvate-forming) | CO(2) + ADP + phosphoenolpyruvate <=> ATP + oxaloacetate | intracellular | 4.1.1.49 | HMPREF0772_11365 | -
MNXR4112_i: Pyruvate:carbon-dioxide ligase (ADP-forming) | pyruvate + ATP + bicarbonate <=> H(+) + oxaloacetate + ADP + phosphate | intracellular | 6.4.1.1 | HMPREF0772_12118 | -
MNXR59231_i: (S)-Malate:(acceptor) oxidoreductase | H(+) + FAD + (S)-malate <=> H(+) + FADH2 + oxaloacetate | intracellular | 1.1.5.4, 1.1.99.16 | HMPREF0772_10585 or HMPREF0772_10824 | -
MNXR6946_i: (S)-Lactate:oxaloacetate oxidoreductase | pyruvate + (S)-malate <=> (S)-lactate + oxaloacetate | intracellular | 1.1.99.7 | HMPREF0772_10263 or HMPREF0772_10590 | -
MNXR3215_i: (S)-Lactate:NAD+ oxidoreductase | H(+) + NADH(2-) + pyruvate <=> (S)-lactate + NAD(+) | intracellular | 1.1.1.27 | HMPREF0772_10263 or HMPREF0772_10590 | -
MNXR3190_i: (S)-Lactate:ferricytochrome-c 2-oxidoreductase | 2 H(+) + pyruvate + 2 ferrocytochrome c <=> (S)-lactate + 2 ferricytochrome c | intracellular | 1.1.2.3 | HMPREF0772_10263 or HMPREF0772_10590 | -
MNXR60456_i: enzyme N6-(dihydrolipoyl)lysine:NAD+ oxidoreductase | H(+) + NADH(2-) + Enzyme N6-(lipoyl)lysine <=> dihydrolipoylprotein + NAD(+) | intracellular | 1.8.1.4 | HMPREF0772_11622 or HMPREF0772_12136 or HMPREF0772_11796 or HMPREF0772_11797 or HMPREF0772_11938 or HMPREF0772_11939 or HMPREF0772_11623 or HMPREF0772_11624 or HMPREF0772_11625 or HMPREF0772_12137 or HMPREF0772_12138 or HMPREF0772_12139 | -
MNXR353_i: acetaldehyde:NAD+ oxidoreductase (CoA-acetylating) | H(+) + NADH(2-) + acetyl-CoA(4-) <=> CoA + acetaldehyde + NAD(+) | intracellular | 1.2.1.10 | HMPREF0772_10350 | -
MNXR3212_i: (R)-Lactate:NAD+ oxidoreductase | H(+) + NADH(2-) + pyruvate <=> (R)-lactate + NAD(+) | intracellular | 1.1.1.28 | HMPREF0772_10630 or HMPREF0772_10669 | -
MNXR3470_i: (S)-malate:NAD+ oxidoreductase (decarboxylating) | NAD(+) + (S)-malate <=> NADH(2-) + CO(2) + pyruvate | intracellular | 1.1.1.38, 1.1.1.39, 1.1.1.40, 4.1.1.3 | HMPREF0772_11450 or HMPREF0772_12411 | -
MNXR4372_i: Pyruvate:oxygen 2-oxidoreductase (phosphorylating) | H(+) + pyruvate + dioxygen + phosphate <=> CO(2) + hydrogen peroxide + acetyl phosphate(2-) | intracellular | 1.2.3.3 | HMPREF0772_10652 | -
MNXR4502_i: acetyl-CoA:phosphate acetyltransferase | CoA + acetyl phosphate(2-) <=> acetyl-CoA(4-) + phosphate | intracellular | 2.3.1.8 | HMPREF0772_12600 | -
MNXR3135_i: acetyl-CoA:3-methyl-2-oxobutanoate C-acetyltransferase (thioester-hydrolysing, carboxymethyl-forming) | H2O + acetyl-CoA(4-) + 3-methyl-2-oxobutanoate <=> H(+) + CoA + (2S)-2-isopropylmalate(2-) | intracellular | 2.3.3.13, 4.1.3.12 | HMPREF0772_11141 | -
MNXR4175_i: Acetyl-CoA:formate C-acetyltransferase | CoA + pyruvate <=> acetyl-CoA(4-) + formate | intracellular | 1.97.1.4, 2.3.1.54 | HMPREF0772_10280 or HMPREF0772_11622 or HMPREF0772_12136 or HMPREF0772_12137 or HMPREF0772_12138 or HMPREF0772_12139 | -
MNXR56276_i: acetyl adenylate:CoA acetyltransferase | H(+) + AMP + acetyl-CoA(4-) <=> CoA + acetyl AMP | intracellular | 6.2.1.1 | HMPREF0772_10583 or HMPREF0772_11420 | -
MNXR56306_i: ATP:acetate adenylyltransferase | H(+) + acetate + ATP <=> diphosphate(3-) + acetyl AMP | intracellular | 6.2.1.1 | HMPREF0772_10583 or HMPREF0772_11420 | -
MNXR8294_i: diphosphate:acetate phosphotransferase | acetyl phosphate(2-) + phosphate <=> diphosphate(3-) + acetate | intracellular | 2.7.2.12 | HMPREF0772_11441 | -
MNXR390_i: ATP:acetate phosphotransferase | acetyl phosphate(2-) + ADP <=> acetate + ATP | intracellular | 2.7.2.1, 2.7.2.15 | HMPREF0772_11441 | -
MNXR461_i: Acetyl phosphate phosphohydrolase | H2O + acetyl phosphate(2-) <=> H(+) + acetate + phosphate | intracellular | 3.6.1.7 | HMPREF0772_11805 | -
MNXR9724_i: Acetate:CoA ligase (ADP-forming) | CoA + acetate + ATP <=> acetyl-CoA(4-) + ADP + phosphate | intracellular | 6.2.1.13 | HMPREF0772_10583 or HMPREF0772_11420 | -
MNXR358_i: Acetyl-CoA:carbon-dioxide ligase (ADP-forming) | H(+) + malonyl-CoA(5-) + ADP + phosphate <=> acetyl-CoA(4-) + ATP + bicarbonate | intracellular | 6.4.1.2 | HMPREF0772_11451 or HMPREF0772_11452 or HMPREF0772_11534 or HMPREF0772_11535 or HMPREF0772_11613 or HMPREF0772_11614 | -
MNXR56605_i: pyruvate:ferredoxin 2-oxidoreductase (CoA-acetylating) | H(+) + CO(2) + reduced ferredoxin + acetyl-CoA(4-) <=> CoA + oxidized ferredoxin + pyruvate | intracellular | 1.2.7.-, 1.2.7.1 | HMPREF0772_10280 or HMPREF0772_11622 or HMPREF0772_12136 or HMPREF0772_12137 or HMPREF0772_12138 or HMPREF0772_12139 | -
MNXR4545_i: ATP:pyruvate 2-O-phosphotransferase | pyruvate + ATP <=> H(+) + ADP + phosphoenolpyruvate | intracellular | 2.7.1.40 | HMPREF0772_11454 or HMPREF0772_11737 | -
MNXR15015_i: NTP:pyruvate O2-phosphotransferase | pyruvate + ribonucleoside triphosphate <=> ribonucleoside diphosphate + phosphoenolpyruvate | intracellular | 2.7.1.40 | HMPREF0772_11454 | -
MNXR4381_i: phosphate:oxaloacetate carboxy-lyase (adding phosphate;phosphoenolpyruvate-forming) | H(+) + oxaloacetate + phosphate <=> CO(2) + H2O + phosphoenolpyruvate | intracellular | 4.1.1.31 | HMPREF0772_11365 | -
MNXR55831_i: GTP:oxaloacetate carboxy-lyase (adding GTP;phosphoenolpyruvate-forming) | H(+) + oxaloacetate + GTP <=> CO(2) + GDP(2-) + phosphoenolpyruvate | intracellular | 4.1.1.32 | HMPREF0772_11365 | -
MNXR57656_i: ITP:oxaloacetate carboxy-lyase (adding ITP; phosphoenolpyruvate-forming) | H(+) + CO(2) + phosphoenolpyruvate + IDP <=> ITP(3-) + oxaloacetate | intracellular | 4.1.1.32, 4.1.1.49 | HMPREF0772_11365 | -
MNXR3932_i: oxaloacetate carboxy-lyase (pyruvate-forming) | H(+) + oxaloacetate <=> CO(2) + pyruvate | intracellular | 1.1.1.38, 1.1.1.40, 4.1.1.-, 4.1.1.3 | HMPREF0772_12118 | -
MNXR4414_i: ATP:pyruvate,water phosphotransferase | H2O + pyruvate + ATP <=> 2 H(+) + AMP + phosphoenolpyruvate + phosphate | intracellular | 2.7.9.2 | HMPREF0772_11454 | -
MNXR35686_i: Succinate:ubiquinone oxidoreductase | succinate(2-) + Ubiquinone <=> Ubiquinol + fumarate(2-) | intracellular | 1.3.5.1 | HMPREF0772_12084 or HMPREF0772_12085 or HMPREF0772_12086 | -
MNXR2338_i: (S)-malate hydro-lyase (fumarate-forming) | H2O + fumarate(2-) <=> (S)-malate | intracellular | 4.2.1.2 | HMPREF0772_11293 | -

Genes: HMPREF0772_12138, HMPREF0772_12139, HMPREF0772_10984, HMPREF0772_11143, HMPREF0772_11144, HMPREF0772_11622, HMPREF0772_12136, HMPREF0772_12137, HMPREF0772_10263, HMPREF0772_10590, HMPREF0772_11454, HMPREF0772_11737, HMPREF0772_11796, HMPREF0772_11797, HMPREF0772_11938, HMPREF0772_11939, HMPREF0772_11623, HMPREF0772_11624, HMPREF0772_11625, HMPREF0772_11365, HMPREF0772_11293, HMPREF0772_12118, HMPREF0772_10140, HMPREF0772_12613, HMPREF0772_11141, HMPREF0772_10350, HMPREF0772_12600, HMPREF0772_11441, HMPREF0772_10630, HMPREF0772_10669, HMPREF0772_11450, HMPREF0772_12411, HMPREF0772_10280, HMPREF0772_10585, HMPREF0772_10824, HMPREF0772_10652, HMPREF0772_10583, HMPREF0772_11420, HMPREF0772_11451, HMPREF0772_11452, HMPREF0772_11534, HMPREF0772_11535, HMPREF0772_11613, HMPREF0772_11614, HMPREF0772_11805, HMPREF0772_12084, HMPREF0772_12085, HMPREF0772_12086